Halomonas_RASTV1 (EnuhBlaise/Halomonas-elongata-Genome-Scale-Model): Methylglyoxal Metabolism
Organism: an organism or community that the file does not name
4 reactions and 9 genes.
The model file names no subsystems; reactions are grouped by the subsystem or pathway that their identifiers have in BiGG, VMH, KEGG or MetaCyc, so a group may be only a fragment of its pathway.

1. Methylglyoxal synthase (MGSA), EC 4.2.3.3
   Dihydroxyacetone phosphate -> Methylglyoxal + Phosphate  (cytosol)
   Genes: fig_6666666_879901_peg_3070 (can also be spontaneous)

2. Aldose reductase (methylglyoxal) (ALR2), EC 1.1.1.-
   H+ + Methylglyoxal + NADPH -> Acetol + NADP+  (cytosol)
   Genes: fig_6666666_879901_peg_2085 or fig_6666666_879901_peg_2193 or fig_6666666_879901_peg_590

3. Lactoylglutathione lyase (LGTHL), EC 4.4.1.5
   Reduced glutathione + Methylglyoxal -> (R)-S-Lactoylglutathione  (cytosol)
   Genes: fig_6666666_879901_peg_1477 or fig_6666666_879901_peg_1943 or fig_6666666_879901_peg_776

4. Hydroxyacylglutathione hydrolase (GLYOX), EC 3.1.2.6
   H2O + (R)-S-Lactoylglutathione -> Reduced glutathione + H+ + D-Lactate  (cytosol)
   Genes: fig_6666666_879901_peg_1254 or fig_6666666_879901_peg_261